Path2Models BMID000000142705: Tropane, piperidine and pyridine alkaloid biosynthesis
Organism: Bifidobacterium longum subsp. longum F8
2 reactions and 2 genes.
The model assigns no subsystems; reactions are grouped by the KEGG pathway of their KEGG reaction, so a group may be only a fragment of its pathway. Arrows are two-way because the pipeline did not curate directions.

reaction | equation | compartment | EC | gene rule | PMID
MNXR32168_i: L-Phenylalanine:2-oxoglutarate aminotransferase | 2-oxoglutarate + L-phenylalanine <=> keto-phenylpyruvate + L-glutamate | intracellular | 2.6.1.1, 2.6.1.24, 2.6.1.42, 2.6.1.5, 2.6.1.57, 2.6.1.58, 2.6.1.60, 2.6.1.7, 2.6.1.9 | BIL_06570 or BIL_10060 | -
MNXR8072_i: L-phenylalanine:pyruvate aminotransferase | pyruvate + L-phenylalanine <=> keto-phenylpyruvate + L-alanine zwitterion | intracellular | 2.6.1.58 | BIL_06570 or BIL_10060 | -

Genes: BIL_06570, BIL_10060